One subsystem of KBase model GCF_000511355.1, a genome-scale metabolic model of Leisingera methylohalidivorans DSM 14336: 5 reactions and 9 genes.
The model file names no subsystems; reactions are grouped by the subsystem or pathway that their identifiers have in BiGG, VMH, KEGG or MetaCyc, so a group may be only a fragment of its pathway.

reaction | equation | compartment | EC | gene rule | PMID
Cadmium-translocating P-type ATPase | H2O [cytosol] + ATP [cytosol] + Cd2+ [cytosol] -> ADP [cytosol] + Phosphate [cytosol] + H+ [cytosol] + Cd2+ [extracellular space] | several | 3.6.3.3, 3.6.3.46, 3.A.3.-.- | METH_RS13875 and METH_RS21915 | -
phosphate-transporting ATPase | H2O [cytosol] + ATP [cytosol] + Phosphate [extracellular space] <-> ADP [cytosol] + 2 Phosphate [cytosol] + H+ [cytosol] | several | 3.6.3.27, 3.A.1.7.-, 7.3.2.1 | METH_RS08020 and METH_RS08030 and METH_RS08015 and METH_RS08025 | -
zinc transport via ABC system | H2O [cytosol] + ATP [cytosol] + Zn2+ [extracellular space] -> ADP [cytosol] + Phosphate [cytosol] + Zn2+ [cytosol] + H+ [cytosol] | several | 3.A.1.15.-, 7.2.2.s | METH_RS21465 and METH_RS21470 and METH_RS21480 | -
ATP phosphohydrolase (ferric-ion-transporting) | H2O [cytosol] + ATP [cytosol] + fe3 [extracellular space] -> ADP [cytosol] + Phosphate [cytosol] + H+ [cytosol] + fe3 [cytosol] | several | 3.6.3.30, 7.2.2.e | - | -
Mercury (Hg+2) ABC transporter | H2O [cytosol] + ATP [cytosol] + Hg2+ [cytosol] -> ADP [cytosol] + Phosphate [cytosol] + H+ [cytosol] + Hg2+ [extracellular space] | several | - | METH_RS13875 and METH_RS21915 | -

Genes: METH_RS13875, METH_RS21915, METH_RS08020, METH_RS08030, METH_RS08015, METH_RS08025, METH_RS21465, METH_RS21470, METH_RS21480

Subsystem: Inorganic Ion Transport and Metabolism